One subsystem of AGORA2 Salmonella enterica subsp enterica serovar Tennessee str CDC07 0191, a genome-scale metabolic model of Salmonella enterica subsp enterica serovar Tennessee str CDC07 0191, version 2.01: 6 reactions and 8 genes.

- Menaquinol 8 + Phosphoadenosine phosphosulfate => 2 proton + Menaquinone 8 + adenosine 3,5-bismonophosphate(4-) + Sulfite in the cytosol. Adenosine phosphosulfate reductase (Menaquinol) (EC 1.8.4.8), encoded by 573395.3.227_12.peg.
- 5 proton + 3 Nicotinamide adenine dinucleotide phosphate - reduced + Sulfite => 3 Water + Hydrogen sulfide + 3 Nicotinamide adenine dinucleotide phosphate in the cytosol. sulfite reductase (NADPH2) (EC 1.8.1.2), encoded by 573395.3.228_14.peg or 573395.3.229_15.peg.
- hydrogen cyanide + thiosulfate(2-) <=> proton + Sulfite + thiocyanate in the cytosol. Thiosulfate Sulfurtransferase (EC 2.8.1.1), encoded by Z027_RS0102125.
- ATP + GTP + Water + sulfate => 5-adenylyl sulfate(2-) + GDP + hydrogenphosphate + Diphosphate in the cytosol. Sulfate adenyltransferase (EC 2.7.7.4), encoded by Z027_RS0105260 and Z027_RS0105255.
- Water + Phosphoadenosine phosphosulfate + Reduced thioredoxin => AMP + 2 proton + hydrogenphosphate + Sulfite + Oxidized thioredoxin in the cytosol. AMP,sulfite:thioredoxin-disulfide oxidoreductase(adenosine-5-phosphosulfate-forming) (EC 1.8.4.10), encoded by unknown gene and Z027_RS0105200.
- proton + Nicotinamide adenine dinucleotide phosphate - reduced + Oxidized thioredoxin <=> Nicotinamide adenine dinucleotide phosphate + Reduced thioredoxin in the cytosol. Thioredoxin reductase (EC 1.8.1.9), encoded by Z027_RS0115290.

Subsystem: Sulfur metabolism